2702.331 (emmamglass/bacterialvaginosis_interactions): Drug metabolism - other enzymes
Organism: Gardnerella vaginalis
7 reactions and 6 genes.
The model file names no subsystems; reactions are grouped by the subsystem or pathway that their identifiers have in BiGG, VMH, KEGG or MetaCyc, so a group may be only a fragment of its pathway.
The model names genes by KEGG entries, such as gvg:HMPREF0421_20441. These are probably homologs, not this organism's own genes.

1. 6-Methylthiopurine 5'-Monophosphate Ribonucleotide:Diphosphate Phospho-D-Ribosyltransferase (rxn11766_c), EC 2.4.2.8
   6-Methylmercaptopurine + PRPP <-> 6-Methylthioinosine-5'-monophosphate + PPi + H+  (cytosol)
   Genes: gvg:HMPREF0421_20441

2. 6-Thioinosine 5'-Monophosphate:Diphosphate Phospho-D-Ribosyltransferase (rxn11765_c), EC 2.4.2.8
   Mercaptopurine + PRPP <-> 6-Thioinosine 5'-monophosphate + PPi + H+  (cytosol)
   Genes: gvg:HMPREF0421_20441

3. 6-thioinosine 5'-monophosphate:NAD+ oxidoreductase (rxn11768_c), EC 1.1.1.205
   H2O + NAD + 6-Thioinosine 5'-monophosphate <-> 6-Thioxanthine 5'-monophosphate + NADH + H+  (cytosol)
   Genes: gvh:HMPREF9231_0768 or gvg:HMPREF0421_20943

4. 6-Thioxanthine 5'-Monophosphate:L-Glutamine Amido-Ligase (Amp-Forming) (rxn11772_c), EC 6.3.5.2
   H2O + ATP + L-Glutamine + 6-Thioxanthine 5'-monophosphate <-> 6-Thioguanosine monophosphate + PPi + AMP + L-Glutamate + 3 H+  (cytosol)
   Genes: gvh:HMPREF9231_0973

5. 6-Thioguanosine Monophosphate:Diphosphate Phospho-D-Ribosyltransferase (rxn11773_c), EC 2.4.2.8
   Thioguanine + PRPP <-> 6-Thioguanosine monophosphate + PPi + H+  (cytosol)
   Genes: gvg:HMPREF0421_20441

6. 5'-deoxy-5-fluorocytidine aminohydrolase (rxn11749_c), EC 3.5.4.5
   5'-Deoxy-5-fluorocytidine + H2O + H+ <-> Doxifluridine + NH3  (cytosol)
   Genes: gva:HMPREF0424_0498

7. 5-fluorouridine:phosphate alpha-D-ribosyltransferase (rxn11757_c), EC 2.4.2.3
   5-FU + Ribose 1-phosphate -> 5-Fluorouridine + Phosphate  (cytosol)
   Genes: psyt:DSAG12_03462

Genes: gvg:HMPREF0421_20441, gvh:HMPREF9231_0768, gvg:HMPREF0421_20943, gva:HMPREF0424_0498, psyt:DSAG12_03462, gvh:HMPREF9231_0973